887712.6 (emmamglass/PATHGENN): Phenylalanine, tyrosine and tryptophan biosynthesis
Organism: Chlamydia trachomatis L2c
13 reactions and 12 genes.
The model file names no subsystems; reactions are grouped by the subsystem or pathway that their identifiers have in BiGG, VMH, KEGG or MetaCyc, so a group may be only a fragment of its pathway.
Gene identifiers with a prefix, such as ctrp:L11322_00172, appear to be sequence matches in KEGG and can belong to other species.

1. (1S,2R)-1-C-(Indol-3-Yl)Glycerol 3-Phosphate D-Glyceraldehyde-3-Phosphate-Lyase, EC 4.1.2.8, 4.2.1.20
   Indoleglycerol phosphate <-> Glyceraldehyde3-phosphate + indol  (cytosol)
   Genes: ctrp:L11322_00172 or ctr:CT_170

2. L-Serine hydro-lyase (adding indoleglycerol-phosphate), EC 4.2.1.122, 4.2.1.20
   L-Serine + indol -> L-Tryptophan + H2O  (cytosol)
   Genes: ctrp:L11322_00172 or ctr:CT_170

3. ANPRT, EC 2.4.2.18
   Anthranilate + PRPP -> PPi + H+ + N-5-phosphoribosyl-anthranilate  (cytosol)
   Genes: daa:AKL17_1428

4. Pra Isomerase, EC 5.3.1.24
   N-5-phosphoribosyl-anthranilate <-> 1-(2-carboxyphenylamino)-1-deoxyribulose 5-phosphate  (cytosol)
   Genes: cca:CCA_00565

5. L-Arogenate hydro-lyase (decarboxylating), EC 4.2.1.51, 4.2.1.91
   Pretyrosine + H+ -> L-Phenylalanine + H2O + CO2  (cytosol)
   Genes: kgy:EHF36_17235

6. Prephenate Dehydratase, EC 4.2.1.51, 4.2.1.91
   Prephenate + H+ -> Phenylpyruvate + H2O + CO2  (cytosol)
   Genes: kgy:EHF36_17235

7. Shikimate 5-Dehydrogenase, EC 1.1.1.25, 1.1.1.282
   Shikimate + NADP <-> NADPH + H+ + 3-Dehydroshikimate  (cytosol)
   Genes: ctrp:L11322_00384 or ptp:RCA23_c30470

8. 3-DEHYDROQUINATE-DEHYDRATASE-RXN, EC 4.2.1.10
   5-Dehydroquinate <-> 3-Dehydroshikimate + H2O  (cytosol)
   Genes: ctrp:L11322_00384

9. ATP:shikimate 3-phosphotransferase, EC 2.7.1.71
   ATP + Shikimate <-> ADP + H+ + 3-phosphoshikimate  (cytosol)
   Genes: ctr:CT_367

10. 3-Phosphoshikimate 1-Carboxyvinyltransferase, EC 2.5.1.19
   3-phosphoshikimate + Phosphoenolpyruvate -> Phosphate + 5-O--1-Carboxyvinyl-3-phosphoshikimate  (cytosol)
   Genes: ctrp:L11322_00380

11. Chorismate Synthase, EC 4.2.3.5
   5-O--1-Carboxyvinyl-3-phosphoshikimate -> Chorismate + Phosphate  (cytosol)
   Genes: ctrp:L11322_00382

12. Dahpsyn-Rxn.N, EC 2.5.1.54, 4.1.2.15
   H2O + Phosphoenolpyruvate + D-Erythrose4-phosphate -> Phosphate + DAHP  (cytosol)
   Genes: ctrp:L11322_00396

13. 3-Dehydroquinate-Synthase-Rxn.D, EC 4.2.3.4
   DAHP -> 5-Dehydroquinate + Phosphate  (cytosol)
   Genes: ctrp:L11322_00383